One subsystem of output (mishakula-group/BioEMMA_article), a genome-scale metabolic model of an organism or community that the file does not name: 8 reactions and 2 genes.

1. D-Galacturonate aldose-ketose-isomerase, EC 5.3.1.12
   D-Galacturonate <=> D-Tagaturonate  (cytosol)
   Genes: BJKHBEAE_01900
   KEGG R01983; MetaNetX MNXR100469

2. D-Galacturonate aldose-ketose-isomerase, EC 5.3.1.12
   galacturonate <=> D-Tagaturonate  (cytosol)
   Genes: BJKHBEAE_01900

3. beta-D-glucuronoside glucuronosohydrolase, EC 3.2.1.31
   H2O + Luteolin 7-O-[beta-D-glucuronosyl-(1->2)-beta-D-glucuronide]-4'-O-beta-D- glucuronide => Glucuronate + Luteolin 7-O-beta-D-diglucuronide  (cytosol)
   Genes: BJKHBEAE_00375
   KEGG R08127; MetaNetX MNXR111706

4. D-glucuronate aldose-ketose-isomerase, EC 5.3.1.12
   Glucuronate <=> D-Fructuronate  (cytosol)
   Genes: BJKHBEAE_01900
   KEGG R01482; MetaNetX MNXR100468

5. D-glucuronate aldose-ketose-isomerase, EC 5.3.1.12
   beta-D-Glucuronic acid <=> D-Fructuronate  (cytosol)
   Genes: BJKHBEAE_01900

6. SN38 glucuronide glucuronosohydrolase, EC 3.2.1.31
   H2O + SN-38G => Glucuronate + SN-38  (cytosol)
   Genes: BJKHBEAE_00375
   KEGG R08260; MetaNetX MNXR111815

7. beta-D-glucuronoside glucuronosohydrolase, EC 3.2.1.31
   H2O + Luteolin 7-O-[beta-D-glucuronosyl-(1->2)-beta-D-glucuronide]-4'-O-beta-D- glucuronide => Luteolin 7-O-beta-D-diglucuronide + beta-D-Glucuronic acid  (cytosol)
   Genes: BJKHBEAE_00375

8. SN38 glucuronide glucuronosohydrolase, EC 3.2.1.31
   H2O + SN-38G => SN-38 + beta-D-Glucuronic acid  (cytosol)
   Genes: BJKHBEAE_00375

Genes: BJKHBEAE_01900, BJKHBEAE_00375

Subsystem: beta-D-glucuronide and D-glucuronate degradation